A KEGG organism pathway
Organism: Columba livia (rock pigeon) (Eukaryotes > Animals > Birds > other Neoaves) (part 12 of 12)
Genes are placed on KEGG's reference pathway by orthology. The organism may not use every step.

Further reactions:
  trans-3-Chloroacrylic acid <=> trans-3-Chloroallyl aldehyde. trans-3-Chloroallyl aldehyde + H2O <=> trans-3-Chloroacrylic acid + 2 H+ (R05237, EC 1.2.1.3). Catalysed by aldehyde dehydrogenase (NAD+): 102085205, 102085381, ALDH2.
  trans-3-Chloroallyl aldehyde <=> trans-3-Chloro-2-propene-1-ol. trans-3-Chloro-2-propene-1-ol + NAD+ <=> trans-3-Chloroallyl aldehyde + NADH + H+ (R05233, EC 1.1.1.1). Catalysed by S-(hydroxymethyl)glutathione dehydrogenase / alcohol dehydrogenase: 102094939.
  cis-3-Chloroacrylic acid <=> cis-3-Chloroallyl aldehyde. cis-3-Chloroallyl aldehyde + H2O <=> cis-3-Chloroacrylic acid + 2 H+ (R05238, EC 1.2.1.3). Catalysed by aldehyde dehydrogenase (NAD+): 102085205, 102085381, ALDH2.
  cis-3-Chloroallyl aldehyde <=> cis-3-Chloro-2-propene-1-ol. cis-3-Chloro-2-propene-1-ol + NAD+ <=> cis-3-Chloroallyl aldehyde + NADH + H+ (R05234, EC 1.1.1.1). Catalysed by S-(hydroxymethyl)glutathione dehydrogenase / alcohol dehydrogenase: 102094939.
  Chloroacetic acid <=> Chloroacetaldehyde. Chloroacetaldehyde + NAD+ + H2O <=> Chloroacetic acid + NADH + H+ (R05286, EC 1.2.1.3). Catalysed by aldehyde dehydrogenase (NAD+): 102085205, 102085381, ALDH2.
  1-Phosphatidyl-1D-myo-inositol 3,5-bisphosphate <=> 1-Phosphatidyl-1D-myo-inositol 3-phosphate. ATP + 1-Phosphatidyl-1D-myo-inositol 3-phosphate <=> ADP + 1-Phosphatidyl-1D-myo-inositol 3,5-bisphosphate (R05802, EC 2.7.1.150). Catalysed by 1-phosphatidylinositol-3-phosphate 5-kinase: PIKFYVE (102089113).
  Sialyl-Tn antigen <=> Tn antigen. CMP-N-acetylneuraminate + Tn antigen <=> CMP + Sialyl-Tn antigen (R05911, EC 2.4.3.3). Catalysed by alpha-N-acetylgalactosaminide alpha-2,6-sialyltransferase (sialyltransferase 7A): ST6GALNAC1.
  GD1a <=> GM1b. CMP-N-acetylneuraminate + GM1b <=> CMP + GD1a (R05959, EC 2.4.3.7). Catalysed by N-acetylgalactosaminide alpha-2,6-sialyltransferase (sialyltransferase 7C): ST6GALNAC3; N-acetylgalactosaminide alpha-2,6-sialyltransferase (sialyltransferase 7D): ST6GALNAC4; N-acetylgalactosaminide alpha-2,6-sialyltransferase (sialyltransferase 7E): ST6GALNAC5 (102098304).
  Forssman antigen <=> Globoside. UDP-N-acetyl-D-galactosamine + Globoside <=> UDP + Forssman antigen (R05965, EC 2.4.1.88). Catalysed by globoside alpha-N-acetylgalactosaminyltransferase: GBGT1.
  Forssman antigen <=> Globoside. H2O + Forssman antigen <=> N-Acetyl-D-galactosamine + Globoside (R05966, EC 3.2.1.49). Catalysed by alpha-N-acetylgalactosaminidase: NAGA (102085181).
  Sialyl-3-paragloboside <=> IV3NeuAc,III3Fuc-nLc4Cer. GDP-L-fucose + Sialyl-3-paragloboside <=> GDP + IV3NeuAc,III3Fuc-nLc4Cer (R06075, EC 2.4.1.65, 2.4.1.-). Catalysed by galactoside 3(4)-fucosyltransferase 3: 102095283; galactoside alpha-1,3-fucosyltransferase 7: FUT7 (102092138).
  Fuc-Lc4Cer <=> Lc4Cer. GDP-L-fucose + Lc4Cer <=> GDP + Fuc-Lc4Cer (R06155, EC 2.4.1.65). Catalysed by galactoside 3(4)-fucosyltransferase 3: 102095283.
  Type IA glycolipid <=> ALeb glycolipid. GDP-L-fucose + Type IA glycolipid <=> GDP + ALeb glycolipid (R06162, EC 2.4.1.65). Catalysed by galactoside 3(4)-fucosyltransferase 3: 102095283.
  L-Allothreonine <=> Glycine. L-Allothreonine <=> Glycine + Acetaldehyde (R06171, EC 4.1.2.48). Catalysed by threonine aldolase: 106145842.
  20-HETE <=> Arachidonate. Arachidonate + [Reduced NADPH---hemoprotein reductase] + Oxygen <=> 20-HETE + [Oxidized NADPH---hemoprotein reductase] + H2O (R07041, EC 1.14.14.80). Catalysed by long-chain fatty acid omega-monooxygenase: 102085001.
  11H-14,15-EETA <=> 15(S)-HPETE. 15(S)-HPETE <=> 11H-14,15-EETA (R07043, EC 1.14.14.1). Catalysed by cytochrome P450 family 2 subfamily C: 102087915, 102098038; cytochrome P450 family 2 subfamily J: 102088854, 102089036, 102093649, 102094339.
  15(S)-HPETE <=> (15S)-15-Hydroxy-5,8,11-cis-13-trans-eicosatetraenoate. 2 Glutathione + 15(S)-HPETE <=> Glutathione disulfide + (15S)-15-Hydroxy-5,8,11-cis-13-trans-eicosatetraenoate + H2O (R07035, EC 1.11.1.12). Catalysed by phospholipid-hydroperoxide glutathione peroxidase: GPX4.
  15(S)-HPETE <=> 15H-11,12-EETA (R07042, EC 1.14.14.1). Catalysed by cytochrome P450 family 2 subfamily C: 102087915, 102098038; cytochrome P450 family 2 subfamily J: 102088854, 102089036, 102093649, 102094339.
  15H-11,12-EETA <=> 11,12,15-THETA. 15H-11,12-EETA + H2O <=> 11,12,15-THETA (R07044, EC 1.14.14.1). Catalysed by cytochrome P450 family 2 subfamily J: 102088854, 102089036, 102093649, 102094339.
  11H-14,15-EETA <=> 11,14,15-THETA. 11H-14,15-EETA + H2O <=> 11,14,15-THETA (R07045, EC 1.14.14.1). Catalysed by cytochrome P450 family 2 subfamily J: 102088854, 102089036, 102093649, 102094339.
  19(S)-HETE <=> Arachidonate. Arachidonate + [Reduced NADPH---hemoprotein reductase] + Oxygen <=> 19(S)-HETE + [Oxidized NADPH---hemoprotein reductase] + H2O (R07046, EC 1.14.14.1, 1.14.14.80). Catalysed by cytochrome P450 family 2 subfamily J: 102088854, 102089036, 102093649, 102094339; long-chain fatty acid omega-monooxygenase: 102085001.
  9(10)-EpOME <=> Linoleate. Linoleate + Oxygen + NADPH + H+ <=> 9(10)-EpOME + NADP+ + H2O (R07055, EC 1.14.14.1). Catalysed by cytochrome P450 family 2 subfamily C: 102087915, 102098038; cytochrome P450 family 2 subfamily J: 102088854, 102089036, 102093649, 102094339; cytochrome P450 family 3 subfamily A: 102087823, 102088003.
  12(13)-EpOME <=> Linoleate. Linoleate + Oxygen + NADPH + H+ <=> 12(13)-EpOME + NADP+ + H2O (R07056, EC 1.14.14.1). Catalysed by cytochrome P450 family 2 subfamily C: 102087915, 102098038; cytochrome P450 family 2 subfamily J: 102088854, 102089036, 102093649, 102094339; cytochrome P450 family 3 subfamily A: 102087823, 102088003.
  1-(1-Alkenyl)-sn-glycero-3-phosphoethanolamine <=> O-1-Alk-1-enyl-2-acyl-sn-glycero-3-phosphoethanolamine. O-1-Alk-1-enyl-2-acyl-sn-glycero-3-phosphoethanolamine + H2O <=> 1-(1-Alkenyl)-sn-glycero-3-phosphoethanolamine + Carboxylate (R07379, EC 3.1.1.4). Catalysed by secretory phospholipase A2: PLA2G1B, PLA2G10, 102089315, PLA2G12A, 102094603, 102095909, PLA2G12B; phospholipase B1, membrane-associated: PLB1; cytosolic phospholipase A2: 102083415, 102083603, 102083779, 102083959, 102084148, PLA2G4A, 102094352, PLA2G4F, 102098523; calcium-independent phospholipase A2: PLA2G6.
  1-(1-Alkenyl)-sn-glycero-3-phosphoethanolamine <=> 1-(1-Alkenyl)-sn-glycerol. 1-(1-Alkenyl)-sn-glycero-3-phosphoethanolamine + H2O <=> 1-(1-Alkenyl)-sn-glycerol + Ethanolamine phosphate (R07380, EC 3.1.4.-). Catalysed by ectonucleotide pyrophosphatase/phosphodiesterase family member 6: ENPP6 (102088908).
  1-(1-Alkenyl)-sn-glycero-3-phosphoethanolamine <=> 1-(1-Alkenyl)-sn-glycero-3-phosphate. 1-(1-Alkenyl)-sn-glycero-3-phosphoethanolamine + H2O <=> 1-(1-Alkenyl)-sn-glycero-3-phosphate + Ethanolamine (R07388, EC 3.1.4.39). Catalysed by ectonucleotide pyrophosphatase/phosphodiesterase family member 2: ENPP2 (102086414); lysophospholipase D: GDPD1 (102093046).
  9-cis-Retinol <=> 9-cis-Retinal. 9-cis-Retinol + NAD+ <=> 9-cis-Retinal + NADH + H+ (R08382, EC 1.1.1.315). Catalysed by 11-cis-retinol dehydrogenase / 3alpha-hydroxysteroid dehydrogenase: RDH5.
  9-cis-Retinal <=> 9-cis-Retinoic acid. 9-cis-Retinal + Oxygen + H2O <=> 9-cis-Retinoic acid + Hydrogen peroxide (R08384, EC 1.2.3.1). Catalysed by aldehyde oxidase: AOX1.
  9-cis-Retinal <=> 9-cis-Retinoic acid. 9-cis-Retinal + NAD+ + H2O <=> 9-cis-Retinoic acid + NADH + H+ (R08385, EC 1.2.1.36). Catalysed by retinal dehydrogenase: ALDH1A2, ALDH1A3, ALDH1A1.
  9-cis-Retinol <=> 9-cis-Retinal. 9-cis-Retinol + NADP+ <=> 9-cis-Retinal + NADPH + H+ (R08383, EC 1.1.1.-). Catalysed by dehydrogenase/reductase SDR family member 4: 102086427; retinol dehydrogenase 12: 102088180, 102088364.
  Allopregnanolone <=> 5alpha-Pregnane-3alpha,17alpha-diol-20-one. Allopregnanolone + [Reduced NADPH---hemoprotein reductase] + Oxygen <=> 5alpha-Pregnane-3alpha,17alpha-diol-20-one + [Oxidized NADPH---hemoprotein reductase] + H2O (R13213, EC 1.14.14.19). Catalysed by steroid 17alpha-monooxygenase / 17alpha-hydroxyprogesterone deacetylase: 102093575.
  N-Acetyl-D-galactosamine <=> N-Acetyl-alpha-D-galactosamine 1-phosphate. N-Acetyl-D-galactosamine + ATP <=> N-Acetyl-alpha-D-galactosamine 1-phosphate + ADP (R08967, EC 2.7.1.157). Catalysed by N-acetylgalactosamine kinase: GALK2 (102088209).
  Links Long-chain acyl-CoA and CoA. Long-chain acyl-CoA + H2O <=> Long-chain fatty acid + CoA (R09450, EC 3.1.2.2). Catalysed by acyl-coenzyme A thioesterase THEM4: THEM4 (102096765); acyl-coenzyme A thioesterase 7: ACOT7; acyl-coenzyme A thioesterase MBLAC2: MBLAC2 (102092835).
  Phosphatidylinositol-3,4,5-trisphosphate <=> 1-Phosphatidyl-1D-myo-inositol 3,4-bisphosphate. Phosphatidylinositol-3,4,5-trisphosphate + H2O <=> 1-Phosphatidyl-1D-myo-inositol 3,4-bisphosphate + Orthophosphate (R09827, EC 3.1.3.36, 3.1.3.86). Catalysed by inositol polyphosphate 5-phosphatase INPP5B/F: OCRL, INPP5B; phosphatidylinositol-3,4,5-trisphosphate 5-phosphatase 1: INPP5D (102095796); phosphatidylinositol-3,4,5-trisphosphate 5-phosphatase 2: INPPL1 (102083667), 102085697; inositol polyphosphate 5-phosphatase INPP5E: INPP5E; synaptojanin: SYNJ1, SYNJ2.
  Leukotriene C4 <=> Leukotriene D4. Leukotriene C4 + H2O <=> Leukotriene D4 + L-Glutamate (R09875, EC 3.4.19.14). Catalysed by gamma-glutamyltranspeptidase / glutathione hydrolase / leukotriene-C4 hydrolase: GGT5, GGT1.
  2,3-Epoxymenaquinone <=> Menaquinone. 2,3-Epoxymenaquinone + Dithiothreitol <=> Menaquinone + Oxidized dithiothreitol + H2O (R09992, EC 1.17.4.4). Catalysed by vitamin-K-epoxide reductase (warfarin-sensitive): VKORC1L1.
  Linamarin <=> Acetone cyanohydrin. Linamarin + H2O <=> Acetone cyanohydrin + beta-D-Glucose (R10040, EC 3.2.1.21). Catalysed by beta-glucosidase: 102087234; beta-glucosidase: 102086284.
  N-Acetylaspartylglutamylglutamate <=> N-Acetylaspartylglutamate. N-Acetylaspartylglutamylglutamate + H2O <=> N-Acetylaspartylglutamate + L-Glutamate (R10688, EC 3.4.17.21). Catalysed by glutamate carboxypeptidase II (folate hydrolase 1): 102095234.
  N-Acetylaspartylglutamate <=> N-Acetyl-L-aspartate. ATP + N-Acetyl-L-aspartate + L-Glutamate <=> ADP + Orthophosphate + N-Acetylaspartylglutamate (R10678, EC 6.3.2.41). Catalysed by beta-citrylglutamate/N-acetylaspartylglutamate synthase: RIMKLB.
  N-Acetylaspartylglutamate <=> N-Acetyl-L-aspartate. N-Acetylaspartylglutamate + H2O <=> N-Acetyl-L-aspartate + L-Glutamate (R10687, EC 3.4.17.21). Catalysed by glutamate carboxypeptidase II (folate hydrolase 1): 102095234.
  Very-long-chain (3R)-3-hydroxyacyl-CoA <=> Very-long-chain 3-oxoacyl-CoA. Very-long-chain (3R)-3-hydroxyacyl-CoA + NADP+ <=> Very-long-chain 3-oxoacyl-CoA + NADPH + H+ (R10826, EC 1.1.1.330). Catalysed by 17beta-estradiol 17-dehydrogenase / very-long-chain 3-oxoacyl-CoA reductase: HSD17B12.
  Very-long-chain (3R)-3-hydroxyacyl-CoA <=> Very-long-chain trans-2,3-dehydroacyl-CoA. Very-long-chain (3R)-3-hydroxyacyl-CoA <=> Very-long-chain trans-2,3-dehydroacyl-CoA + H2O (R10827, EC 4.2.1.134). Catalysed by very-long-chain (3R)-3-hydroxyacyl-CoA dehydratase: HACD1 (102086789), HACD3 (102087259), HACD2 (102089080), HACD4 (102092183).
  1-Phosphatidyl-1D-myo-inositol 3,5-bisphosphate <=> 1-Phosphatidyl-1D-myo-inositol 5-phosphate. 1-Phosphatidyl-1D-myo-inositol 3,5-bisphosphate + H2O <=> 1-Phosphatidyl-1D-myo-inositol 5-phosphate + Orthophosphate (R10928, EC 3.1.3.95). Catalysed by myotubularin: MTM1; myotubularin-related protein 1/2: MTMR1 (102086136), MTMR2 (102096489); myotubularin-related protein 3/4: MTMR3 (102094353), MTMR4 (102097791); myotubularin-related protein 6/7/8: MTMR7 (102084511), MTMR8 (102084631), MTMR6 (102093428); myotubularin-related protein 14: MTMR14 (102095343).
  1-Phosphatidyl-1D-myo-inositol 5-phosphate <=> 1-Phosphatidyl-D-myo-inositol 4,5-bisphosphate. ATP + 1-Phosphatidyl-1D-myo-inositol 5-phosphate <=> ADP + 1-Phosphatidyl-D-myo-inositol 4,5-bisphosphate (R05803, EC 2.7.1.149). Catalysed by 1-phosphatidylinositol-5-phosphate 4-kinase: PIP4K2A (102091605), PIP4K2B (102095040).
  (S)-2-Aminobutanoate <=> 2-Oxobutanoate. (S)-2-Aminobutanoate + 2-Oxoglutarate <=> 2-Oxobutanoate + L-Glutamate (R10991, EC 2.6.1.42). Catalysed by branched-chain amino acid aminotransferase: BCAT1.
  (S)-2-Aminobutanoate <=> 2-Oxobutanoate. L-Alanine + 2-Oxobutanoate <=> Pyruvate + (S)-2-Aminobutanoate (R10992, EC 2.6.1.44). Catalysed by alanine-glyoxylate transaminase / (R)-3-amino-2-methylpropionate-pyruvate transaminase: AGXT2.
  (S)-2-Aminobutanoate <=> gamma-L-Glutamyl-L-2-aminobutyrate. ATP + L-Glutamate + (S)-2-Aminobutanoate <=> ADP + Orthophosphate + gamma-L-Glutamyl-L-2-aminobutyrate (R10993, EC 6.3.2.2). Catalysed by glutamate---cysteine ligase catalytic subunit: GCLC; glutamate---cysteine ligase regulatory subunit: GCLM.
  gamma-L-Glutamyl-L-2-aminobutyrate <=> Ophthalmate. ATP + gamma-L-Glutamyl-L-2-aminobutyrate + Glycine <=> ADP + Orthophosphate + Ophthalmate (R10994, EC 6.3.2.3). Catalysed by glutathione synthase: GSS.
  1-Phosphatidyl-1D-myo-inositol 3,5-bisphosphate <=> 1-Phosphatidyl-1D-myo-inositol 3-phosphate. 1-Phosphatidyl-1D-myo-inositol 3,5-bisphosphate + H2O <=> 1-Phosphatidyl-1D-myo-inositol 3-phosphate + Orthophosphate (R12124, EC 3.1.3.-). Catalysed by phosphatidylinositol 3,5-bisphosphate 5-phosphatase: FIG4 (102096451).
  Polyprenol <=> Dolichol. Dolichol + NADP+ <=> Polyprenol + NADPH + H+ (R12299, EC 1.3.1.94). Catalysed by 3-oxo-5-alpha-steroid 4-dehydrogenase 3 / polyprenol reductase: SRD5A3.
  Dolichol <=> Dolichyl phosphate. CTP + Dolichol <=> CDP + Dolichyl phosphate (R01018, EC 2.7.1.108). Catalysed by dolichol kinase: DOLK (102098864).
  Dolichol <=> Dolichal. Dolichol + NADP+ <=> Dolichal + NADPH + H+ (R13403, EC 1.1.1.441). Catalysed by polyprenol dehydrogenase [NAD(P)H]: DHRSX (102094034).
  Dolichal <=> ditrans,polycis-Polyprenal. Dolichal + NADP+ <=> ditrans,polycis-Polyprenal + NADPH + H+ (R13444, EC 1.3.1.94). Catalysed by 3-oxo-5-alpha-steroid 4-dehydrogenase 3 / polyprenol reductase: SRD5A3.
  C22972 <=> C22966 + Hexadecanoic acid. C22972 + H2O <=> C22966 + Hexadecanoic acid (R12687, EC 3.-.-.-). Catalysed by GPI inositol-deacylase: PGAP1.
  C22966 <=> C22967. C22966 + H2O <=> C22967 + Unsaturated fatty acid (R13395, EC 3.1.1.-). Catalysed by post-GPI attachment to proteins factor 3: PGAP3.
  Daidzin <=> Daidzein. Daidzin + H2O <=> Daidzein + beta-D-Glucose (R13051, EC 3.2.1.21). Catalysed by beta-glucosidase: 102087234; beta-glucosidase: 102086284.
  Type II A antigen <=> III3,IV2Fuca,IV3GalNAca-nLc4-Cer. Type II A antigen + GDP-L-fucose <=> III3,IV2Fuca,IV3GalNAca-nLc4-Cer + GDP (R13173, EC 2.4.1.65). Catalysed by galactoside 3(4)-fucosyltransferase 3: 102095283.
  5alpha-Pregnane-3,20-dione <=> 5alpha-Pregnan-17alpha-ol-3,20-dione. 5alpha-Pregnane-3,20-dione + [Reduced NADPH---hemoprotein reductase] + Oxygen <=> 5alpha-Pregnan-17alpha-ol-3,20-dione + [Oxidized NADPH---hemoprotein reductase] + H2O (R13212, EC 1.14.14.19). Catalysed by steroid 17alpha-monooxygenase / 17alpha-hydroxyprogesterone deacetylase: 102093575.
  (GlcN)1 (Man)3 (EtN)2 (P)2 (protein)1 (Ino-P)1 <=> (GalNAc)1 (GlcN)1 (Man)3 (EtN)2 (P)2 (protein)1 (Ino-P)1. UDP-N-acetyl-D-galactosamine + G13046 <=> UDP + G13350 (R13390). Catalysed by post-GPI attachment to proteins factor 4: PGAP4 (102092141).
  Polyprenol <=> ditrans,polycis-Polyprenal. Polyprenol + NAD+ <=> ditrans,polycis-Polyprenal + NADH + H+ (R13402, EC 1.1.1.441). Catalysed by polyprenol dehydrogenase [NAD(P)H]: DHRSX.
  21-Deoxycortisol <=> 11beta-Hydroxyandrost-4-ene-3,17-dione. 21-Deoxycortisol + [Reduced NADPH---hemoprotein reductase] + Oxygen <=> 11beta-Hydroxyandrost-4-ene-3,17-dione + Acetate + [Oxidized NADPH---hemoprotein reductase] + H2O (R13460, EC 1.14.14.32). Catalysed by steroid 17alpha-monooxygenase / 17alpha-hydroxyprogesterone deacetylase: 102093575.
  Acyl-[acyl-carrier protein] + Malonyl-[acyl-carrier protein] <=> 3-Oxoacyl-[acyl-carrier protein] + CO2 + Acyl-carrier protein (R02768, EC 2.3.1.179). Catalysed by 3-oxoacyl-[acyl-carrier-protein] synthase II: OXSM.

Other genes on the map:
  102090868: cytochrome b-c1 complex subunit Rieske, mitochondrial [K00411; EC 7.1.1.8]
  CYTB (8890006): cytochrome b [K00412]
  102091216: cytochrome b-c1 complex subunit 1, mitochondrial [K00414]
  102090658: cytochrome b-c1 complex subunit 2, mitochondrial [K00415]
  102083535: cytochrome b-c1 complex subunit 6, mitochondrial [K00416]
  102093966: cytochrome b-c1 complex subunit 7 isoform X1 [K00417]
  102089463: cytochrome b-c1 complex subunit 8 [K00418]
  102084355: cytochrome b-c1 complex subunit 10 [K00420]
  SCD5 (102092811): stearoyl-CoA desaturase 5 isoform X1 [K00507; EC 1.14.19.1]
  SCD (102095933): acyl-CoA desaturase [K00507; EC 1.14.19.1]
  102094135: galactosylgalactosylxylosylprotein 3-beta-glucuronosyltransferase 1 isoform X3 [K00735; EC 2.4.1.135]
  B3GAT1 (102096632): galactosylgalactosylxylosylprotein 3-beta-glucuronosyltransferase 1 isoform X4 [K00735; EC 2.4.1.135]
  ST6GAL2 (102087342): LOW QUALITY PROTEIN: beta-galactoside alpha-2,6-sialyltransferase 2 [K00779; EC 2.4.3.1]
  ATP4B (102093855): potassium-transporting ATPase subunit beta isoform X2 [K01543; EC 7.2.2.19]
  ATP12A (102096447): potassium-transporting ATPase alpha chain 2 [K01544; EC 7.2.2.19]
  GLCE (102093041): D-glucuronyl C5-epimerase isoform X1 [K01793; EC 5.1.3.17]
  ATP8 (8889999): ATP synthase F0 subunit 8 [K02125]
  ATP6 (8890000): ATP synthase F0 subunit 6 [K02126]
  ATP5PB (102090860): ATP synthase F(0) complex subunit B1, mitochondrial [K02127]
  ATP5MC3 (102084130): ATP synthase F(0) complex subunit C3, mitochondrial [K02128]
  ATP5MC1 (102087109): ATP synthase F(0) complex subunit C1, mitochondrial [K02128]
  ATP5ME (102086039): ATP synthase subunit e, mitochondrial [K02129]
  ATP5MF (102085799): ATP synthase subunit f, mitochondrial [K02130]
  102092207: ATP synthase subunit f, mitochondrial-like [K02130]
  ATP5PF (102086062): ATP synthase-coupling factor 6, mitochondrial [K02131]
  ATP5F1A (102087147): LOW QUALITY PROTEIN: ATP synthase subunit alpha, mitochondrial [K02132]
  ATP5F1B (102086139): ATP synthase subunit beta, mitochondrial [K02133; EC 7.1.2.2]
  ATP5F1D (102092559): ATP synthase subunit delta, mitochondrial [K02134]
  ATP5F1E (106145978): ATP synthase subunit epsilon, mitochondrial [K02135]
  ATP5F1C (102088113): ATP synthase subunit gamma, mitochondrial [K02136]
  ATP5PO (102087847): ATP synthase subunit O, mitochondrial [K02137]
  ATP5PD (102088546): ATP synthase subunit d, mitochondrial [K02138]
  102093830: ATP synthase subunit d, mitochondrial-like [K02138]
  ATP6V1H (102085685): V-type proton ATPase subunit H [K02144]
  ATP6V1A (102086044): V-type proton ATPase catalytic subunit [K02145; EC 7.1.2.2]
  102095060: LOW QUALITY PROTEIN: V-type proton ATPase catalytic subunit A-like [K02145; EC 7.1.2.2]
  ATP6V0D2 (102084886): V-type proton ATPase subunit d 2 [K02146]
  ATP6V0D1 (102085442): V-type proton ATPase subunit d 1 [K02146]
  ATP6V1B1 (102088407): LOW QUALITY PROTEIN: V-type proton ATPase subunit B, kidney isoform [K02147]
  ATP6V1B2 (102097239): V-type proton ATPase subunit B, brain isoform isoform X1 [K02147]
  ATP6V1C2 (102084594): V-type proton ATPase subunit [K02148]
  ATP6V1C1 (102088966): V-type proton ATPase subunit [K02148]
  ATP6V1D (102090833): V-type proton ATPase subunit [K02149]
  ATP6V1E1 (102094154): V-type proton ATPase subunit E 1 [K02150]
  ATP6V1F (102090469): V-type proton ATPase subunit F [K02151]
  ATP6V1G3 (102090932): V-type proton ATPase subunit G 3 [K02152]
  ATP6V1G1 (102098751): V-type proton ATPase subunit G 1 [K02152]
  ATP6V0E1 (102086924): V-type proton ATPase subunit e 1 [K02153]
  ATP6V0E2 (102096554): V-type proton ATPase subunit e 2 [K02153]
  ATP6V0A1 (102089335): V-type proton ATPase 116 kDa subunit a isoform X6 [K02154]
  ATP6V0A2 (102089604): V-type proton ATPase 116 kDa subunit a [K02154]
  ATP6V0A4 (102090200): V-type proton ATPase 116 kDa subunit a [K02154]
  TCIRG1 (102096711): LOW QUALITY PROTEIN: V-type proton ATPase 116 kDa subunit a [K02154]
  ATP6V0C (102086114): V-type proton ATPase 16 kDa proteolipid subunit [K02155]
  COX1 (8889997): cytochrome c oxidase subunit I [K02256; EC 7.1.1.9]
  102091483: cytochrome c oxidase assembly protein COX11, mitochondrial [K02258]
  102098467: cytochrome c oxidase copper chaperone [K02260]
  COX2 (8889998): cytochrome c oxidase subunit II [K02261]
  COX3 (8890001): cytochrome c oxidase subunit III [K02262]
  102098410: cytochrome c oxidase subunit 4 isoform 1, mitochondrial [K02263]
  102098993: cytochrome c oxidase subunit 5A, mitochondrial [K02264]
  102090210: cytochrome c oxidase subunit 6A1, mitochondrial [K02266]
  102089092: cytochrome c oxidase subunit 6B1-like [K02267]
  102091669: cytochrome c oxidase subunit 6C [K02268]
  COX7A2L (102083508): cytochrome c oxidase subunit 7A-related protein, mitochondrial isoform X2 [K02270]
  102084227: cytochrome c oxidase subunit 7A2, mitochondrial [K02270]
  102086620: cytochrome c oxidase subunit 7B, mitochondrial [K02271]
  102088232: cytochrome c oxidase subunit 7C, mitochondrial [K02272]
  GNPDA1 (102090796): glucosamine-6-phosphate isomerase 1 [K02564; EC 3.5.99.6]
  GNPDA2 (102091671): glucosamine-6-phosphate isomerase 2 [K02564; EC 3.5.99.6]
  NDST1 (102095204): bifunctional heparan sulfate N-deacetylase/N-sulfotransferase 1 [K02576; EC 3.5.1.-, 2.8.2.8]
  NDST2 (102086332): bifunctional heparan sulfate N-deacetylase/N-sulfotransferase 2 [K02577; EC 3.5.1.-, 2.8.2.8]
  102089076: bifunctional heparan sulfate N-deacetylase/N-sulfotransferase 3 [K02578; EC 3.5.1.-, 2.8.2.8]
  NDST4 (102089717): bifunctional heparan sulfate N-deacetylase/N-sulfotransferase 4 [K02579; EC 3.5.1.-, 2.8.2.8]
  SLC33A1 (102088997): acetyl-coenzyme [K03372; EC 2.3.1.-]
  ATP6V0B (102088861): V-type proton ATPase 21 kDa proteolipid subunit [K03661]
  ATP6AP1 (102094787): V-type proton ATPase subunit S1 [K03662]
  ST3GAL6 (102083691): type 2 lactosamine alpha-2,3-sialyltransferase isoform X1 [K03792; EC 2.4.3.6]
  NDUFS4 (102092216): NADH dehydrogenase [ubiquinone] iron-sulfur protein 4, mitochondrial [K03937]
  NDUFS6 (102094611): NADH dehydrogenase [ubiquinone] iron-sulfur protein 6, mitochondrial [K03939]
  NDUFV3 (102084770): NADH dehydrogenase [ubiquinone] flavoprotein 3, mitochondrial [K03944]
  NDUFA1 (102091183): NADH dehydrogenase [ubiquinone] 1 alpha subcomplex subunit 1 [K03945]
  NDUFA2 (102095759): NADH dehydrogenase [ubiquinone] 1 alpha subcomplex subunit 2 [K03946]
  COXFA4 (102096400): cytochrome c oxidase subunit NDUFA4 [K03948]
  COXFA4L2 (102098199): NADH dehydrogenase [ubiquinone] 1 alpha subcomplex subunit 4-like 2 isoform X2 [K03948]
  NDUFA5 (102094970): NADH dehydrogenase [ubiquinone] 1 alpha subcomplex subunit 5 [K03949]
  NDUFA6 (102097443): NADH dehydrogenase [ubiquinone] 1 alpha subcomplex subunit 6 [K03950]
  NDUFA8 (102088952): NADH dehydrogenase [ubiquinone] 1 alpha subcomplex subunit 8 [K03952]
  NDUFA9 (102094166): NADH dehydrogenase [ubiquinone] 1 alpha subcomplex subunit 9, mitochondrial [K03953]
  NDUFA10 (102093219): NADH dehydrogenase [ubiquinone] 1 alpha subcomplex subunit 10, mitochondrial [K03954]
  NDUFAB1 (106145766): acyl carrier protein, mitochondrial [K03955]
  NDUFA11 (102090693): NADH dehydrogenase [ubiquinone] 1 alpha subcomplex subunit 11 [K03956]
  NDUFB1 (102094912): NADH dehydrogenase [ubiquinone] 1 beta subcomplex subunit 1 [K03957]
  NDUFB3 (102084050): NADH dehydrogenase [ubiquinone] 1 beta subcomplex subunit 3 [K03959]
  NDUFB5 (102092656): NADH dehydrogenase [ubiquinone] 1 beta subcomplex subunit 5, mitochondrial [K03961]
  NDUFB6 (102084356): LOW QUALITY PROTEIN: NADH dehydrogenase [ubiquinone] 1 beta subcomplex subunit 6 [K03962]
  NDUFB8 (102094028): NADH dehydrogenase [ubiquinone] 1 beta subcomplex subunit 8, mitochondrial [K03964]
  NDUFB9 (102094913): NADH dehydrogenase [ubiquinone] 1 beta subcomplex subunit 9 [K03965]
  NDUFB10 (102089773): NADH dehydrogenase [ubiquinone] 1 beta subcomplex subunit 10 [K03966]
  GPAA1 (102098507): LOW QUALITY PROTEIN: glycosylphosphatidylinositol anchor attachment 1 protein [K05289]
  PIGK (102084478): GPI-anchor transamidase [K05290]
  PIGS (102095255): LOW QUALITY PROTEIN: GPI transamidase component PIG-S [K05291]
  PIGT (102083416): LOW QUALITY PROTEIN: GPI transamidase component PIG-T [K05292]
  PIGU (102097430): phosphatidylinositol glycan anchor biosynthesis class U protein [K05293]
  102085712: cytochrome c [K08738]
  B4GALNT3 (102090270): beta-1,4-N-acetylgalactosaminyltransferase 3 [K09656; EC 2.4.1.244]
  B4GALNT4 (102088828): LOW QUALITY PROTEIN: N-acetyl-beta-glucosaminyl-glycoprotein 4-beta-N-acetylgalactosaminyltransferase 1 [K09657; EC 2.4.1.244]
  CHST8 (102094879): carbohydrate sulfotransferase 8 isoform X1 [K09672; EC 2.8.2.-]
  CHST9 (102090241): carbohydrate sulfotransferase 9 isoform X1 [K09673; EC 2.8.2.-]
  102097638: carbohydrate sulfotransferase 9 [K09673; EC 2.8.2.-]
  CHST10 (102098296): carbohydrate sulfotransferase 10 [K09674; EC 2.8.2.-]
  102094615: fatty acid desaturase 1 [K10224; EC 1.14.19.44]
  FADS1 (102098315): fatty acid desaturase 1 isoform X1 [K10224; EC 1.14.19.44]
  102098790: fatty acid desaturase 1 [K10224; EC 1.14.19.44]
  NDUFA12 (102092685): NADH dehydrogenase [ubiquinone] 1 alpha subcomplex subunit 12 [K11352]
  NDUFA13 (102096919): NADH dehydrogenase [ubiquinone] 1 alpha subcomplex subunit 13 [K11353]
  PDHX (102097567): pyruvate dehydrogenase protein X component, mitochondrial isoform X1 [K13997]
  PFKFB2 (102087295): 6-phosphofructo-2-kinase/fructose-2, 6-bisphosphatase 2 isoform X1 [K19029; EC 2.7.1.105, 3.1.3.46]
  PFKFB4 (102091957): 6-phosphofructo-2-kinase/fructose-2, 6-bisphosphatase 4 isoform X1 [K19030; EC 2.7.1.105, 3.1.3.46]

This pathway is Metabolic pathways - Columba livia (rock pigeon).
KEGG pathway clv01100

Modules complete in this genome:
  Steroid hormone biosynthesis, cholesterol => pregnenolone => progesterone (M00107)
  C19/C18-Steroid hormone biosynthesis, pregnenolone => androstenedione => estrone (M00110)
  Serine biosynthesis, glycerate-3P => serine (M00020)
  GABA (gamma-Aminobutyrate) shunt (M00027)
  Thyroid hormone biosynthesis, tyrosine => triiodothyronine/thyroxine (M00043)
  C10-C20 isoprenoid biosynthesis, non-plant eukaryotes (M00367)
  Urea cycle (M00029)
  Methionine degradation (M00035)
  Ascorbate biosynthesis, animals, glucose-1P => ascorbate (M00129)
  Pyrimidine degradation, uracil => beta-alanine, thymine => 3-aminoisobutanoate (M00046)
  Adenine ribonucleotide biosynthesis, IMP => ADP,ATP (M00049)
  Guanine ribonucleotide biosynthesis, IMP => GDP,GTP (M00050)
  Pyrimidine ribonucleotide biosynthesis, UMP => UDP/UTP,CDP/CTP (M00052)
  Inositol phosphate metabolism, PI=> PIP2 => Ins(1,4,5)P3 => Ins(1,3,4,5)P4 (M00130)
  Inositol phosphate metabolism, Ins(1,3,4,5)P4 => Ins(1,3,4)P3 => myo-inositol (M00131)
  Inositol phosphate metabolism, Ins(1,3,4)P3 => phytate (M00132)
  Polyamine biosynthesis, arginine => ornithine => putrescine (M00134)
  Deoxyribonucleotide biosynthesis, ADP/GDP/CDP/UDP => dATP/dGTP/dCTP/dUTP (M00053)
  beta-Oxidation, acyl-CoA synthesis (M00086)
  GABA biosynthesis, eukaryotes, putrescine => GABA (M00135)
  GPI-anchor biosynthesis, core oligosaccharide (M00065)
  Lactosylceramide biosynthesis (M00066)
  C1-unit interconversion, eukaryotes (M00141)
  NADH:ubiquinone oxidoreductase, mitochondria (M00142)
  N-glycan precursor biosynthesis (M00055)
  Glycosaminoglycan biosynthesis, chondroitin sulfate backbone (M00058)
  Glycosaminoglycan biosynthesis, heparan sulfate backbone (M00059)
  Cysteine biosynthesis, homocysteine + serine => cysteine (M00338)
  Melatonin biosynthesis, animals, tryptophan => serotonin => melatonin (M00037)
  Tryptophan metabolism, tryptophan => kynurenine => 2-aminomuconate (M00038)
  Tyrosine degradation, tyrosine => homogentisate (M00044)
  Histidine degradation, histidine => N-formiminoglutamate => glutamate (M00045)
  Creatine pathway (M00047)
  Succinate dehydrogenase (ubiquinone) (M00148)
  Citrate cycle, first carbon oxidation, oxaloacetate => 2-oxoglutarate (M00010)
  Citrate cycle, second carbon oxidation, 2-oxoglutarate => oxaloacetate (M00011)
  Glycolysis, core module involving three-carbon compounds (M00002)
  Gluconeogenesis, oxaloacetate => fructose-6P (M00003)
  Pentose phosphate pathway (Pentose phosphate cycle) (M00004)
  PRPP biosynthesis, ribose-5P => PRPP (M00005)
  Pentose phosphate pathway, oxidative phase, glucose-6P => ribulose-5P (M00006)
  Glycolysis (Embden-Meyerhof pathway), glucose => pyruvate (M00001)
  Glutathione biosynthesis, glutamate => glutathione (M00118)
  Fatty acid elongation in endoplasmic reticulum (M00415)
  Pentose phosphate pathway, non-oxidative phase, fructose-6P => ribose-5P (M00007)
  Citrate cycle (TCA cycle, Krebs cycle) (M00009)
  Glucuronate pathway (uronate pathway) (M00014)
  Proline biosynthesis, glutamate => proline (M00015)
  C5 isoprenoid biosynthesis, mevalonate pathway (M00095)
  Acylglycerol degradation (M00098)
  Sphingosine biosynthesis (M00099)
  Sphingosine degradation (M00100)
  UDP-Glc biosynthesis, Glc => UDP-Glc (M00549)
  Betaine biosynthesis, choline => betaine (M00555)
  Glycine cleavage system (M00621)
  Galactose degradation, Leloir pathway, galactose => alpha-D-glucose-1P (M00632)
  UDP-Gal biosynthesis, Gal => UDP-Gal (M00554)
  Sulfoglycolipids biosynthesis, ceramide/1-alkyl-2-acylglycerol => sulfatide/seminolipid (M00067)
  Glycosphingolipid biosynthesis, globo-series, LacCer => Gb4Cer (M00068)
  Glycosphingolipid biosynthesis, ganglio series, LacCer => GT3 (M00069)
  Glycosphingolipid biosynthesis, lacto-series, LacCer => Lc4Cer (M00070)
  Glycosphingolipid biosynthesis, neolacto-series, LacCer => nLc4Cer (M00071)
  N-glycan biosynthesis, complex type (M00075)
  Dermatan sulfate degradation (M00076)
  Chondroitin sulfate degradation (M00077)
  V-type ATPase, eukaryotes (M00160)
  Heparan sulfate degradation (M00078)
  Keratan sulfate degradation (M00079)
  Fatty acid biosynthesis, initiation (M00082)
  Fatty acid biosynthesis, elongation (M00083)
  Pyruvate oxidation, pyruvate => acetyl-CoA (M00307)
  Fatty acid elongation in mitochondria (M00085)
  beta-Oxidation (M00087)
  Triacylglycerol biosynthesis (M00089)
  Phosphatidylcholine (PC) biosynthesis, choline => PC (M00090)
  Phosphatidylcholine (PC) biosynthesis, PE => PC (M00091)
  Phosphatidylethanolamine (PE) biosynthesis, ethanolamine => PE (M00092)
  Ceramide biosynthesis (M00094)
  beta-Oxidation, peroxisome, VLCFA (M00861)
  Heme biosynthesis, animals and fungi, glycine => heme (M00868)
  Tetrahydrobiopterin biosynthesis, GTP => BH4 (M00842)
  Arginine biosynthesis, ornithine => arginine (M00844)
  Glycogen degradation, glycogen => glucose-6P (M00855)
  Glycogen biosynthesis, glucose-1P => glycogen/starch (M00854)
  Lipoic acid biosynthesis, eukaryotes, octanoyl-ACP => dihydrolipoyl-H (M00882)
  Lipoic acid biosynthesis, animals and bacteria, octanoyl-ACP => dihydrolipoyl-H => dihydrolipoyl-E2 (M00883)
  Molybdenum cofactor biosynthesis, GTP => molybdenum cofactor (M00880)
  UDP-GlcNAc biosynthesis, eukaryotes, Fru-6P => UDP-GlcNAc (M00892)
  beta-Oxidation, peroxisome, tri/dihydroxycholestanoyl-CoA => choloyl/chenodeoxycholoyl-CoA (M00862)
  Pyrimidine deoxyribonucleotide biosynthesis, UDP => dTTP (M00938)
  Proline degradation, proline => glutamate (M00970)
  Proline metabolism (M00972)
  Guanine ribonucleotide degradation, GMP => Urate (M00959)
  CMP-Neu5Ac/Neu5Gc biosynthesis, animals, UDP-GlcNAc => CMP-Neu5Ac => CMP-Neu5Gc (M00955)
  Betaine metabolism, animals, betaine => glycine (M00974)
  Adenine ribonucleotide degradation, AMP => Urate (M00958)
  GDP-L-Fuc biosynthesis, GDP-Man => GDP-L-Fuc (M01016)
  GPI-anchor remodeling (M00983)
  UDP-GlcNAc biosynthesis, GlcNAc => UDP-GlcNAc (M01003)
  GDP-Man biosynthesis, Man => GDP-Man (M01015)
  GDP-L-Fuc biosynthesis, L-Fuc => GDP-L-Fuc (M01001)
  GDP-Man biosynthesis, Fru-6P => GDP-Man (M01000)
  C19-Steroid hormone biosynthesis, pregnenolone => testosterone => dihydrotestosterone (M00976)
